Membrane Lipid Metabolism in Pseudoflavonifractor capillosus ATCC 29799
Subsystem of EMBL GEMs Pseudoflavonifractor capillosus ATCC 29799, a genome-scale metabolic model of Pseudoflavonifractor capillosus ATCC 29799. It holds 11 reactions and 4 genes.
The model file names no subsystems; reactions are grouped by the subsystem or pathway that their identifiers have in BiGG, VMH, KEGG or MetaCyc, so a group may be only a fragment of its pathway.

1. Acetyl-CoA acyltransferase (hexadecanoyl-CoA), (r)
   3-Oxooctadecanoyl-CoA + Coenzyme A <=> Acetyl-CoA + Palmitoyl-CoA (n-C16:0CoA)  (cytosol)

2. Acetyl-CoA C-acetyltransferase, EC 2.3.1.9
   2 Acetyl-CoA <=> Acetoacetyl-CoA + Coenzyme A  (cytosol)

3. Acetyl-CoA carboxylase, EC 6.4.1.2
   Acetyl-CoA + ATP + Bicarbonate => ADP + H+ + Malonyl-CoA + Phosphate  (cytosol)

4. Malonyl-CoA-ACP transacylase, EC 2.3.1.86
   Acyl carrier protein + Malonyl-CoA <=> Coenzyme A + Malonyl-[acyl-carrier protein]  (cytosol)
   Genes: WP_006574830.1 and WP_006575102.1

5. Beta-ketoacyl-ACP synthase, EC 2.3.1.86
   Acetyl-ACP + H+ + Malonyl-[acyl-carrier protein] => Acyl carrier protein + Acetoacetyl-ACP + CO2  (cytosol)
   Genes: WP_006574832.1 or WP_040647803.1

6. Acetyl-CoA ACP transacylase, EC 2.3.1.86
   Acyl carrier protein + Acetyl-CoA <=> Acetyl-ACP + Coenzyme A  (cytosol)
   Genes: WP_006574832.1 or WP_040647803.1 or (WP_006574832.1 and WP_006575102.1)

7. Beta-ketoacyl-ACP synthase (2), EC 2.3.1.180
   Acetyl-CoA + H+ + Malonyl-[acyl-carrier protein] => Acetoacetyl-ACP + CO2 + Coenzyme A  (cytosol)
   Genes: WP_006574832.1 or WP_040647803.1

8. Malonyl-ACP decarboxylase, EC 4.1.1.87
   H+ + Malonyl-[acyl-carrier protein] => Acetyl-ACP + CO2  (cytosol)
   Genes: WP_006574832.1 or WP_040647803.1

9. Acyl-CoA dehydrogenase (octadecanoyl-CoA)
   Flavin adenine dinucleotide oxidized + Stearoyl-CoA (n-C18:0CoA) <=> Flavin adenine dinucleotide reduced + Trans-Octadec-2-enoyl-CoA  (cytosol)

10. 3-hydroxyacyl-CoA dehydratase (3-hydroxyoctadecanoyl-CoA), EC 4.2.1.134
   (S)-3-Hydroxyoctadecanoyl-CoA <=> H2O + Trans-Octadec-2-enoyl-CoA  (cytosol)

11. 3-hydroxyacyl-CoA dehydrogenase (3-oxooctadecanoyl-CoA), peroxisomal, EC 1.1.1.35
   3-Oxooctadecanoyl-CoA + H+ + Nicotinamide adenine dinucleotide - reduced <=> (S)-3-Hydroxyoctadecanoyl-CoA + Nicotinamide adenine dinucleotide  (cytosol)

Genes: WP_006574832.1, WP_040647803.1, WP_006575102.1, WP_006574830.1